Porphyrin and chlorophyll metabolism in Methylococcus capsulatus str. Bath
Subsystem of KBase model GCF_000008325.1, a genome-scale metabolic model of Methylococcus capsulatus str. Bath. It holds 36 reactions and 27 genes.
The model file names no subsystems; reactions are grouped by the subsystem or pathway that their identifiers have in BiGG, VMH, KEGG or MetaCyc, so a group may be only a fragment of its pathway.

- 4 H+ + UroporphyrinogenI <-> 4 CO2 + CoproporphyrinogenI in the cytosol. Uroporphyrinogen I carboxy-lyase (EC 4.1.1.37), encoded by hemE.
- S-Adenosyl-L-methionine + Precorrin 2 <-> S-Adenosyl-homocysteine + H+ + Precorrin 3A in the cytosol. S-Adenosyl-L-methionine:precorrin-4 C20-methyltransferase (EC 2.1.1.130), encoded by cobI.
- S-Adenosyl-L-methionine + Cobalt-precorrin 4 <-> S-Adenosyl-homocysteine + H+ + Cobalt-precorrin 5 in the cytosol. cobalt-precorrin-4 methyltransferase (EC 2.1.1.133), encoded by cobM.
- S-Adenosyl-L-methionine + Precorrin 4 <-> S-Adenosyl-homocysteine + H+ + Precorrin 5 in the cytosol. S-adenosyl-L-methionine:precorrin-4 C11 methyltransferase (EC 2.1.1.133), encoded by cobM.
- S-Adenosyl-L-methionine + Precorrin 3B <-> S-Adenosyl-homocysteine + 2 H+ + Precorrin 4 in the cytosol. S-Adenosyl-L-methionine:precorrin-3B C17-methyltransferase (EC 2.1.1.131), encoded by cobJ.
- S-Adenosyl-L-methionine + Cobalt-precorrin 3 <-> S-Adenosyl-homocysteine + Cobalt-precorrin 4 in the cytosol. precorrin-3B C17-methyltransferase (EC 2.1.1.131), encoded by cobJ.
- 2 5-Aminolevulinate -> 2 H2O + H+ + Porphobilinogen in the cytosol. 5-aminolevulinate hydro-lyase (adding 5-aminolevulinate and cyclizing; porphobilinogen-forming) (EC 4.2.1.24), encoded by hemB.
- H2O + 4 Porphobilinogen -> 4 NH3 + Hydroxymethylbilane in the cytosol. porphobilinogen:(4-[2-carboxyethyl]-3-[carboxymethyl]pyrrol-2-yl)methyltransferase (hydrolysing) (EC 2.5.1.61, 4.3.1.8), encoded by hemC.
- Hydroxymethylbilane <-> H2O + UroporphyrinogenIII in the cytosol. Hydroxymethylbilane hydro-lyase(cyclizing) (EC 4.2.1.75), encoded by hemDX.
- 4 H+ + UroporphyrinogenIII <-> 4 CO2 + CoproporphyrinogenIII in the cytosol. Uroporphyrinogen-III carboxy-lyase (EC 4.1.1.37), encoded by hemE.
- 2 S-Adenosyl-L-methionine + CoproporphyrinogenIII <-> 2 CO2 + 2 L-Methionine + ProtoporphyrinogenIX + 2 5'-Deoxyadenosine in the cytosol. coproporphyrinogen-III:S-adenosyl-L-methionine oxidoreductase(decarboxylating) (EC 1.3.98.3, 1.3.99.22), encoded by hemN.
- O2 + 2 H+ + CoproporphyrinogenIII <-> 2 H2O + 2 CO2 + ProtoporphyrinogenIX in the cytosol. Coproporphyrinogen:oxygen oxidoreductase(decarboxylating) (EC 1.3.3.3), encoded by hemF.
- 3 O2 + 2 ProtoporphyrinogenIX -> 6 H2O + 2 Protoporphyrin in the cytosol. Protoporphyrinogen-IX:oxygen oxidoreductase (EC 1.3.3.4), no gene assigned.
- Protoporphyrin + Fe2+ <-> Heme + 2 H+ in the cytosol. protoheme ferro-lyase (protoporphyrin-forming) (EC 4.99.1.1), encoded by hemH.
- H2O + Heme + Farnesyldiphosphate <-> PPi + H+ + hemeO in the cytosol. protoheme IX farnesyltransferase (EC 2.5.1.-), encoded by cyoE.
- H+ + L-Threonine phosphate -> CO2 + (R)-1-Aminopropan-2-yl phosphate in the cytosol. L-threonine-O-3-phosphate carboxy-lyase (EC 4.1.1.81), encoded by cobD.
- ATP + (R)-1-Aminopropan-2-yl phosphate + Adenosylcobyric acid <-> ADP + Phosphate + H+ + Adenosyl cobinamide phosphate in the cytosol. adenosylcobyric acid:(R)-1-aminopropan-2-yl phosphate ligase (EC 6.3.1.10), encoded by cbiB.
- ATP + Adenosyl cobinamide <-> ADP + H+ + Adenosyl cobinamide phosphate in the cytosol. Adenosyl cobinamide kinase (EC 2.7.1.156), encoded by cobU.
- GTP + Adenosyl cobinamide phosphate <-> PPi + H+ + Adenosylcobinamide-GDP in the cytosol. Adenosyl cobinamide phosphate guanyltransferase (EC 2.7.7.62), encoded by cobU.
- alpha-Ribazole + Adenosylcobinamide-GDP <-> H+ + GMP + Calomide in the cytosol. Adenosylcobalamin 5'-phosphate synthase (EC 2.7.8.26), encoded by MCA_RS02320.
- GTP + Adenosyl cobinamide <-> GDP + H+ + Adenosyl cobinamide phosphate in the cytosol. rxn04413 (EC 2.7.1.156), encoded by cobU.
- 5-Aminolevulinate <-> L-Glutamate1-semialdehyde in the cytosol. (S)-4-Amino-5-oxopentanoate 4,5-aminomutase (EC 5.4.3.8), encoded by hemL.
- NADPH + H+ + L-Glutamyl-tRNA-Glu <-> NADP + L-Glutamate1-semialdehyde + tRNA-Glu in the cytosol. L-glutamate-semialdehyde: NADP+ oxidoreductase(L-glutamyl-tRNA(Glu)-forming) (EC 1.2.1.70), encoded by hemA.
- ATP + L-Glutamate + tRNA-Glu -> PPi + AMP + H+ + L-Glutamyl-tRNA-Glu in the cytosol. L-Glutamate:tRNA(Glu) ligase (AMP-forming) (EC 6.1.1.17, 6.1.1.24), encoded by gltX.
- 2 H+ + Cobalt-precorrin 8 <-> Cobyrinate in the cytosol. precorrin-8X methylmutase (EC 5.4.1.2, 5.4.99.60), encoded by MCA_RS11260.
- FMNH2 + 2 Cob(II)yrinate diamide <-> FMN + 3 H+ + 2 Cob(I)yrinate diamide in the cytosol. cob(II)yrinic acid-a,c-diamide:FMN oxidoreductase (EC 1.16.8.1), encoded by bluB.
- ATP + H+ + Cob(I)yrinate diamide <-> Triphosphate + Adenosyl cobyrinate diamide in the cytosol. ATP:cob(I)yrinic acid-a,c-diamide Cobeta-adenosyltransferase (EC 2.5.1.17), encoded by cobO.
- ATP + H+ + Cobinamide <-> Triphosphate + Adenosyl cobinamide in the cytosol. ATP:cobinamide Cobeta-adenosyltransferase (EC 2.5.1.17), encoded by cobO.
- ATP + 1-Aminopropan-2-ol + Adenosylcobyric acid <-> ADP + Phosphate + H+ + Adenosyl cobinamide in the cytosol. adenosylcobyric acid:(R)-1-aminopropan-2-ol ligase (ADP-forming) (EC 6.3.1.10), encoded by cbiB.
- 4 H2O + 4 ATP + 4 L-Glutamine + Adenosyl cobyrinate diamide <-> 4 ADP + 4 Phosphate + 4 L-Glutamate + 4 H+ + Adenosylcobyric acid in the cytosol. adenosylcobyric acid synthase (glutamine-hydrolysing) (EC 6.3.5.10), encoded by MCA_RS11285.
- Nicotinate ribonucleotide + Dimethylbenzimidazole <-> H+ + Niacin + alpha-Ribazole 5'-phosphate in the cytosol. Nicotinate-nucleotide:dimethylbenzimidazole phospho-D-ribosyltransferase (EC 2.4.2.21), encoded by cobT.
- H2O + alpha-Ribazole 5'-phosphate -> Phosphate + alpha-Ribazole in the cytosol. alpha-ribazole 5-phosphate phosphatase (EC 3.1.3.73), encoded by MCA_RS06160 and cobC.
- 2 H+ + Siroheme <-> Sirohydrochlorin + Fe2+ in the cytosol. S-Adenosyl-L-methionine:uroporphyrin-III C-methyltransferase (EC 4.99.1.4), encoded by cysG.
- Co2+ + Sirohydrochlorin <-> 2 H+ + Cobalt-precorrin 2 in the cytosol. sirohydrochlorin cobalt-lyase (EC 4.99.1.3), encoded by MCA_RS11265.
- 3 H+ + Precorrin 8 <-> Hydrogenobyrinate in the cytosol. Precorrin 8X 11,12-methylmutase (EC 5.4.1.2, 5.4.99.61), encoded by MCA_RS11260.
- NAD + Precorrin 2 -> NADH + 2 H+ + Sirohydrochlorin in the cytosol. S-Adenosyl-L-methionine:uroporphyrin-III C-methyltransferase (EC 1.3.1.76), no gene assigned.